4-hydroxybenzoate biosynthesis III (plants) in an organism or community that the file does not name
Subsystem of bin1 (pavan-kumar-s/community_modelling), a genome-scale metabolic model of an organism or community that the file does not name. It holds 38 reactions and 11 genes.

- CoA + 3-Oxoadipyl-CoA => Acetyl-CoA + Succinyl-CoA in the cytosol. Succinyl-CoA:acetyl-CoA C-acyltransferase (EC 2.3.1.16), encoded by NODE_1_27610_28917 or NODE_1_1419717_1420889 or NODE_1_826870_828063 or NODE_1_1290688_1289486 or NODE_2_265083_263920 or NODE_32_81597_80437 or NODE_43_6507_7667. KEGG R00829; MetaNetX MNXR94967.
- Acetyl-CoA + Propionyl-CoA <=> CoA + 2-Methylacetoacetyl-CoA in the cytosol. acetyl-CoA:propanoyl-CoA 2-C-acetyltransferase (EC 2.3.1.16), encoded by NODE_1_27610_28917 or NODE_1_1419717_1420889 or NODE_1_826870_828063 or NODE_1_1290688_1289486 or NODE_2_265083_263920 or NODE_32_81597_80437 or NODE_43_6507_7667. KEGG R00927; MetaNetX MNXR95195.
- Acetyl-CoA + Butyryl-CoA <=> CoA + 3-Oxohexanoyl-CoA in the cytosol. butanoyl-CoA:acetyl-CoA C-butanoyltransferase (EC 2.3.1.16, 2.3.1.9), encoded by NODE_1_27610_28917 or NODE_1_1419717_1420889 or NODE_1_826870_828063 or NODE_1_1290688_1289486 or NODE_2_265083_263920 or NODE_32_81597_80437 or NODE_43_6507_7667. KEGG R01177; MetaNetX MNXR95196.
- NAD + (S)-Hydroxyhexanoyl-CoA <=> H+ + NADH + 3-Oxohexanoyl-CoA in the cytosol. (S)-Hydroxyhexanoyl-CoA:NAD+ oxidoreductase (EC 1.1.1.35), encoded by (NODE_1_28920_31061 or NODE_32_83796_81610 or NODE_43_4308_6494) and NODE_1_825034_826449. KEGG R04748; MetaNetX MNXR100543.
- Acetyl-CoA + Octanoyl-CoA <=> CoA + 3-Oxodecanoyl-CoA in the cytosol. Octanoyl-CoA:acetyl-CoA C-acyltransferase (EC 2.3.1.16), encoded by NODE_1_27610_28917 or NODE_1_1419717_1420889 or NODE_1_826870_828063 or NODE_1_1290688_1289486 or NODE_2_265083_263920 or NODE_32_81597_80437 or NODE_43_6507_7667. KEGG R03778; MetaNetX MNXR95198.
- NAD + (S)-Hydroxydecanoyl-CoA <=> H+ + NADH + 3-Oxodecanoyl-CoA in the cytosol. (S)-Hydroxydecanoyl-CoA:NAD+ oxidoreductase (EC 1.1.1.35), encoded by (NODE_1_28920_31061 or NODE_32_83796_81610 or NODE_43_4308_6494) and NODE_1_825034_826449. KEGG R04743; MetaNetX MNXR100545.
- Acetyl-CoA + Myristoyl-CoA <=> CoA + 3-Oxopalmitoyl-CoA in the cytosol. myristoyl-CoA:acetylCoA C-myristoyltransferase (EC 2.3.1.16), encoded by NODE_1_27610_28917 or NODE_1_1419717_1420889 or NODE_1_826870_828063 or NODE_1_1290688_1289486 or NODE_2_265083_263920 or NODE_32_81597_80437 or NODE_43_6507_7667. KEGG R03991; MetaNetX MNXR95203.
- NAD + (S)-3-Hydroxyhexadecanoyl-CoA <=> H+ + NADH + 3-Oxopalmitoyl-CoA in the cytosol. (S)-3-Hydroxyhexadecanoyl-CoA:NAD+ oxidoreductase (EC 1.1.1.35), encoded by (NODE_1_28920_31061 or NODE_32_83796_81610 or NODE_43_4308_6494) and NODE_1_825034_826449. KEGG R04737; MetaNetX MNXR100548.
- Acetyl-CoA + Decanoyl-CoA <=> CoA + 3-Oxododecanoyl-CoA in the cytosol. Decanoyl-CoA:acetyl-CoA C-acyltransferase (EC 2.3.1.16), encoded by NODE_1_27610_28917 or NODE_1_1419717_1420889 or NODE_1_826870_828063 or NODE_1_1290688_1289486 or NODE_2_265083_263920 or NODE_32_81597_80437 or NODE_43_6507_7667. KEGG R04742; MetaNetX MNXR95200.
- NAD + (S)-3-Hydroxydodecanoyl-CoA <=> H+ + NADH + 3-Oxododecanoyl-CoA in the cytosol. (S)-3-Hydroxydodecanoyl-CoA:NAD+ oxidoreductase (EC 1.1.1.35), encoded by (NODE_1_28920_31061 or NODE_32_83796_81610 or NODE_43_4308_6494) and NODE_1_825034_826449. KEGG R04741; MetaNetX MNXR100546.
- Acetyl-CoA + Hexanoyl-CoA <=> CoA + 3-Oxooctanoyl-CoA in the cytosol. Hexanoyl-CoA:acetyl-CoA C-acyltransferase (EC 2.3.1.16), encoded by NODE_1_27610_28917 or NODE_1_1419717_1420889 or NODE_1_826870_828063 or NODE_1_1290688_1289486 or NODE_2_265083_263920 or NODE_32_81597_80437 or NODE_43_6507_7667. KEGG R04747; MetaNetX MNXR109092.
- NAD + (S)-Hydroxyoctanoyl-CoA <=> H+ + NADH + 3-Oxooctanoyl-CoA in the cytosol. (S)-Hydroxyoctanoyl-CoA:NAD+ oxidoreductase (EC 1.1.1.35), encoded by (NODE_1_28920_31061 or NODE_32_83796_81610 or NODE_43_4308_6494) and NODE_1_825034_826449. KEGG R04745; MetaNetX MNXR100544.
- CoA + Benzoyl acetyl-CoA <=> H+ + Acetyl-CoA + Benzoyl-CoA in the cytosol. rxn03796 (EC 2.3.1.16), encoded by NODE_1_27610_28917 or NODE_1_1419717_1420889 or NODE_1_826870_828063 or NODE_1_1290688_1289486 or NODE_2_265083_263920 or NODE_32_81597_80437 or NODE_43_6507_7667. KEGG R05506; MetaNetX MNXR109642.
- Acetyl-CoA + Acyl-CoA <=> CoA + 3-Oxoacyl-CoA in the cytosol. Acyl-CoA:acetyl-CoA C-acyltransferase (EC 2.3.1.16), encoded by NODE_1_27610_28917 or NODE_1_1419717_1420889 or NODE_1_826870_828063 or NODE_1_1290688_1289486 or NODE_2_265083_263920 or NODE_32_81597_80437 or NODE_43_6507_7667. KEGG R00391; MetaNetX MNXR100928.
- NAD + (S)-3-Hydroxyacyl-CoA <=> H+ + NADH + 3-Oxoacyl-CoA in the cytosol. (3S)-3-Hydroxyacyl-CoA:NAD+ oxidoreductase (EC 1.1.1.35), encoded by (NODE_1_28920_31061 or NODE_32_83796_81610 or NODE_43_4308_6494) and NODE_1_825034_826449. KEGG R01778; MetaNetX MNXR100551.
- Acetyl-CoA + Lauroyl-CoA <=> CoA + 3-Oxotetradecanoyl-CoA in the cytosol. Lauroyl-CoA:acetyl-CoA C-acyltransferase (EC 2.3.1.16), encoded by NODE_1_27610_28917 or NODE_1_1419717_1420889 or NODE_1_826870_828063 or NODE_1_1290688_1289486 or NODE_2_265083_263920 or NODE_32_81597_80437 or NODE_43_6507_7667. KEGG R03858; MetaNetX MNXR95201.
- H+ + NADH + 3-Oxotetradecanoyl-CoA => NAD + (S)-3-Hydroxytetradecanoyl-CoA in the cytosol. (S)-3-Hydroxytetradecanoyl-CoA:NAD+ oxidoreductase (EC 1.1.1.35), encoded by (NODE_1_28920_31061 or NODE_32_83796_81610 or NODE_43_4308_6494) and NODE_1_825034_826449. KEGG R04739; MetaNetX MNXR100547.
- Acetyl-CoA + OPC6-CoA <=> CoA + 3-Oxo-OPC8-CoA in the cytosol. rxn07681 (EC 2.3.1.16), encoded by NODE_1_27610_28917 or NODE_1_1419717_1420889 or NODE_1_826870_828063 or NODE_1_1290688_1289486 or NODE_2_265083_263920 or NODE_32_81597_80437 or NODE_43_6507_7667. KEGG R07891; MetaNetX MNXR111474.
- NAD + 3-Hydroxy-OPC8-CoA <=> H+ + NADH + 3-Oxo-OPC8-CoA in the cytosol. rxn07680 (EC 1.1.1.35), encoded by (NODE_1_28920_31061 or NODE_32_83796_81610 or NODE_43_4308_6494) and NODE_1_825034_826449. KEGG R07890; MetaNetX MNXR111473.
- Acetyl-CoA + OPC4-CoA <=> CoA + 3-Oxo-OPC6-CoA in the cytosol. rxn07685 (EC 2.3.1.16), encoded by NODE_1_27610_28917 or NODE_1_1419717_1420889 or NODE_1_826870_828063 or NODE_1_1290688_1289486 or NODE_2_265083_263920 or NODE_32_81597_80437 or NODE_43_6507_7667. KEGG R07895; MetaNetX MNXR111478.
- NAD + 3-Hydroxy-OPC6-CoA <=> H+ + NADH + 3-Oxo-OPC6-CoA in the cytosol. rxn07684 (EC 1.1.1.35), encoded by (NODE_1_28920_31061 or NODE_32_83796_81610 or NODE_43_4308_6494) and NODE_1_825034_826449. KEGG R07894; MetaNetX MNXR111477.
- Acetyl-CoA + (+)-7-Isojasmonic acid CoA <=> CoA + 3-Oxo-OPC4-CoA in the cytosol. rxn07689 (EC 2.3.1.16), encoded by NODE_1_27610_28917 or NODE_1_1419717_1420889 or NODE_1_826870_828063 or NODE_1_1290688_1289486 or NODE_2_265083_263920 or NODE_32_81597_80437 or NODE_43_6507_7667. KEGG R07899; MetaNetX MNXR111482.
- NAD + 3-Hydroxy-OPC4-CoA <=> H+ + NADH + 3-Oxo-OPC4-CoA in the cytosol. rxn07688 (EC 1.1.1.35), encoded by (NODE_1_28920_31061 or NODE_32_83796_81610 or NODE_43_4308_6494) and NODE_1_825034_826449. KEGG R07898; MetaNetX MNXR111481.
- Acetyl-CoA + (4Z,7Z,10Z,13Z,16Z,19Z)-Docosahexaenoyl-CoA <=> CoA + (6Z,9Z,12Z,15Z,18Z,21Z)-3-Oxotetracosahexa-6,9,12,15,18,21-enoyl-CoA in the cytosol. rxn07727 (EC 2.3.1.16), encoded by NODE_1_27610_28917 or NODE_1_1419717_1420889 or NODE_1_826870_828063 or NODE_1_1290688_1289486 or NODE_2_265083_263920 or NODE_32_81597_80437 or NODE_43_6507_7667. KEGG R07937; MetaNetX MNXR111520.
- Acetyl-CoA + (4Z,7Z,10Z,13Z,16Z)-Docosapentaenoyl-CoA <=> CoA + (6Z,9Z,12Z,15Z,18Z)-3-Oxotetracosapenta-6,9,12,15,18-enoyl-CoA in the cytosol. rxn07743 (EC 2.3.1.16), encoded by NODE_1_27610_28917 or NODE_1_1419717_1420889 or NODE_1_826870_828063 or NODE_1_1290688_1289486 or NODE_2_265083_263920 or NODE_32_81597_80437 or NODE_43_6507_7667. KEGG R07953; MetaNetX MNXR111536.
- CoA + 7-Methyl-3-oxo-6-octenoyl-CoA <=> Acetyl-CoA + 5-Methylhex-4-enoyl-CoA in the cytosol. 7-methyl-3-oxo-6-octenoyl-CoA:acetyl-CoA C-acyltransferase (EC 2.3.1.16), encoded by NODE_1_27610_28917 or NODE_1_1419717_1420889 or NODE_1_826870_828063 or NODE_1_1290688_1289486 or NODE_2_265083_263920 or NODE_32_81597_80437 or NODE_43_6507_7667. KEGG R08091; MetaNetX MNXR111670.
- CoA + 5-Methyl-3-oxo-4-hexenoyl-CoA <=> H+ + Acetyl-CoA + Dimethylacryloyl-CoA in the cytosol. 3-methylcrotonyl-CoA:acetyl-CoA C-acyltransferase (EC 2.3.1.16), encoded by NODE_1_27610_28917 or NODE_1_1419717_1420889 or NODE_1_826870_828063 or NODE_1_1290688_1289486 or NODE_2_265083_263920 or NODE_32_81597_80437 or NODE_43_6507_7667. KEGG R08095; MetaNetX MNXR111674.
- NAD + (S)-3-Hydroxybutyryl-CoA <=> H+ + NADH + Acetoacetyl-CoA in the cytosol. (S)-3-Hydroxybutanoyl-CoA:NAD+ oxidoreductase (EC 1.1.1.35), encoded by (NODE_1_28920_31061 or NODE_32_83796_81610 or NODE_43_4308_6494) and NODE_1_825034_826449. KEGG R01975; MetaNetX MNXR100541.
- NAD + 3alpha,7alpha,24-Trihydroxy-5beta-cholestanoyl-CoA <=> H+ + NADH + 3alpha,7alpha-Dihydroxy-5beta-24-oxocholestanoyl-CoA in the cytosol. 3alpha,7alpha,24-trihydroxy-5beta-cholestanoyl-CoA:NAD+ oxidoreductase (EC 1.1.1.35), encoded by (NODE_1_28920_31061 or NODE_32_83796_81610 or NODE_43_4308_6494) and NODE_1_825034_826449. KEGG R04810; MetaNetX MNXR109134.
- CoA + 3alpha,7alpha-Dihydroxy-5beta-24-oxocholestanoyl-CoA => Propionyl-CoA + Chenodeoxyglycocholoyl-CoA in the cytosol. acetyl-CoA C-acyltransferase, putative / 3-ketoacyl-CoA thiolase, putative (EC 2.3.1.16), encoded by NODE_1_27610_28917 or NODE_1_1419717_1420889 or NODE_1_826870_828063 or NODE_1_1290688_1289486 or NODE_2_265083_263920 or NODE_32_81597_80437 or NODE_43_6507_7667.
- NAD + 3alpha,7alpha,12alpha,24-Tetrahydroxy-5beta-cholestanoyl-CoA <=> H+ + NADH + 3alpha,7alpha,12alpha-Trihydroxy-5beta-24-oxocholestanoyl-CoA in the cytosol. 3alpha,7alpha,12alpha,24-tetrahydroxy-5beta-cholestanoyl-CoA:NAD+ oxidoreductase (EC 1.1.1.35), encoded by (NODE_1_28920_31061 or NODE_32_83796_81610 or NODE_43_4308_6494) and NODE_1_825034_826449. KEGG R04812; MetaNetX MNXR109136.
- NAD + (24R,25R)-3alpha,7alpha,12alpha,24-Tetrahydroxy-5beta-cholestan-26- oyl-CoA <=> H+ + NADH + 3alpha,7alpha,12alpha-Trihydroxy-5beta-24-oxocholestanoyl-CoA in the cytosol. 3alpha,7alpha,12alpha,24-tetrahydroxy-5beta-cholestanoyl-CoA:NAD+ oxidoreductase (EC 1.1.1.35), encoded by (NODE_1_28920_31061 or NODE_32_83796_81610 or NODE_43_4308_6494) and NODE_1_825034_826449.
- NAD + (Hydroxymethylphenyl)succinyl-CoA <=> H+ + NADH + Benzoylsuccinyl-CoA in the cytosol. (3S)-3-Hydroxyacyl-CoA:NAD+ oxidoreductase (EC 1.1.1.35), encoded by (NODE_1_28920_31061 or NODE_32_83796_81610 or NODE_43_4308_6494) and NODE_1_825034_826449. KEGG R05575; MetaNetX MNXR109693.
- H+ + NADH + 3-Oxoadipyl-CoA => NAD + (3S)-3-Hydroxyadipyl-CoA in the cytosol. (S)-3-hydroxyacyl-CoA:NAD+ oxidoreductase (EC 1.1.1.35), encoded by (NODE_1_28920_31061 or NODE_32_83796_81610 or NODE_43_4308_6494) and NODE_1_825034_826449. KEGG R06941; MetaNetX MNXR100555.
- NAD + 3-Hydroxy-5-methylhex-4-enoyl-CoA <=> H+ + NADH + 5-Methyl-3-oxo-4-hexenoyl-CoA in the cytosol. 3-hydroxy-5-methylhex-4-enoyl-CoA:NAD+ oxidoreductase (EC 1.1.1.35), encoded by (NODE_1_28920_31061 or NODE_32_83796_81610 or NODE_43_4308_6494) and NODE_1_825034_826449. KEGG R08094; MetaNetX MNXR111673.
- NAD + (S)-3-Hydroxyoctadecanoyl-CoA => H+ + NADH + 3-Oxostearoyl-CoA in the cytosol. 3-hydroxyacyl-CoA dehydrogenase (3-oxooctadecanoyl-CoA) (EC 1.1.1.35), encoded by (NODE_1_28920_31061 or NODE_32_83796_81610 or NODE_43_4308_6494) and NODE_1_825034_826449.
- CoA + 3-Oxostearoyl-CoA => H+ + Acetyl-CoA + Palmitoyl-CoA in the cytosol. 3-ketoacyl-CoA thiolase (EC 2.3.1.16), encoded by NODE_1_27610_28917 or NODE_1_1419717_1420889 or NODE_1_826870_828063 or NODE_1_1290688_1289486 or NODE_2_265083_263920 or NODE_32_81597_80437 or NODE_43_6507_7667.
- NAD + (2R)-3-hydroxy-2-methylpropanoate <=> H+ + NADH + (2S)-2-methyl-3-oxopropanoate in the cytosol. 3-Hydroxy-2-methylpropanoate:NAD+ oxidoreductase (EC 1.1.1.35), encoded by (NODE_1_28920_31061 or NODE_32_83796_81610 or NODE_43_4308_6494) and NODE_1_825034_826449.